thymine degradation in an organism or community that the file does not name
Subsystem of Mergem of  translated to metanetx (mergem v1.1.0) (natJimenez/eukaryo_methods), a genome-scale metabolic model of an organism or community that the file does not name. It holds 3 reactions and 8 genes.

reaction | equation | compartment | EC | gene rule | PMID
dihydrothymine dehydrogenase | 5,6-dihydrothymine + NADP+ <=> thymine + NADPH + H+ | cytosol | - | gp_EGV__NINE____NINE____THREE____SEVEN____ZERO______FOUR____SIX______ONE__ or gp_EGV__NINE____NINE____SIX____FIVE____THREE______FOUR____SIX______ONE__ or gp_EGW__ONE____TWO____ZERO____FIVE____ONE______FOUR____SIX______ONE__ | -
dihydrothyminidase | 5,6-dihydrothymine + H2O <=> 3-(carbamoylamino)-2-methylpropanoate + H+ | cytosol | - | gp_EGW__ZERO____FIVE____SEVEN____NINE____SIX______FOUR____SIX______ONE__ or gp_EGW__ONE____THREE____EIGHT____ONE____FOUR______FOUR____SIX______ONE__ or gp_EGW__ZERO____SIX____THREE____FIVE____SEVEN______FOUR____SIX______ONE__ or gp_EGV__NINE____SIX____TWO____SIX____TWO______FOUR____SIX______ONE__ | -
β-ureidopropionase | 3-(carbamoylamino)-2-methylpropanoate + H2O + 2 H+ => (R)-3-amino-2-methylpropanoate + ammonium + CO2 | cytosol | - | gp_EGW__ONE____TWO____ONE____FOUR____FOUR______FOUR____SIX______ONE__ | -

Genes: gp_EGV__NINE____NINE____THREE____SEVEN____ZERO______FOUR____SIX______ONE__, gp_EGV__NINE____NINE____SIX____FIVE____THREE______FOUR____SIX______ONE__, gp_EGW__ONE____TWO____ZERO____FIVE____ONE______FOUR____SIX______ONE__, gp_EGW__ONE____TWO____ONE____FOUR____FOUR______FOUR____SIX______ONE__, gp_EGW__ZERO____FIVE____SEVEN____NINE____SIX______FOUR____SIX______ONE__, gp_EGW__ONE____THREE____EIGHT____ONE____FOUR______FOUR____SIX______ONE__, gp_EGW__ZERO____SIX____THREE____FIVE____SEVEN______FOUR____SIX______ONE__, gp_EGV__NINE____SIX____TWO____SIX____TWO______FOUR____SIX______ONE__